One subsystem of Lactobacillus plantarum 2025 (Tjmoutinho/Lactobacillus), a genome-scale metabolic model of Lactiplantibacillus plantarum 2025: 6 reactions and 1 gene.
The model file names no subsystems; reactions are grouped by the subsystem or pathway that their identifiers have in BiGG, VMH, KEGG or MetaCyc, so a group may be only a fragment of its pathway.

1. hydroxycinnamoyl-CoA:anthocyanidin 3,5-diglucoside 5-O-glucoside-6'''-O-hydroxycinnamoyltransferase, EC 2.3.1.153
   4-Coumaroyl-CoA + Pelargonin <=> CoA + Pelargonidin 3-O-beta-D-glucoside 5-O-(6-coumaroyl-beta-D-glucoside)  (cytosol)
   Genes: 1385856_._3_._peg_._1006

2. hydroxycinnamoyl-CoA:anthocyanidin 3,5-diglucoside 5-O-glucoside-6'''-O-hydroxycinnamoyltransferase, EC 2.3.1.153
   Caffeoyl-CoA + Cyanin <=> CoA + Cyanidin 3-glucoside 5-caffeoylglucoside  (cytosol)
   Genes: 1385856_._3_._peg_._1006

3. hydroxycinnamoyl-CoA:anthocyanidin 3,5-diglucoside 5-O-glucoside-6'''-O-hydroxycinnamoyltransferase, EC 2.3.1.153
   Caffeoyl-CoA + Delphin <=> CoA + Delphinidin 3-glucoside 5-caffoyl-glucoside  (cytosol)
   Genes: 1385856_._3_._peg_._1006

4. hydroxycinnamoyl-CoA:anthocyanidin 3,5-diglucoside 5-O-glucoside-6'''-O-hydroxycinnamoyltransferase, EC 2.3.1.153
   4-Coumaroyl-CoA + Delphin <=> CoA + Delphinidin 3-O-beta-D-glucoside 5-O-(6-coumaroyl-beta-D-glucoside)  (cytosol)
   Genes: 1385856_._3_._peg_._1006

5. hydroxycinnamoyl-CoA:anthocyanidin 3,5-diglucoside 5-O-glucoside-6'''-O-hydroxycinnamoyltransferase, EC 2.3.1.153
   Caffeoyl-CoA + Pelargonin <=> CoA + Pelargonidin 3-glucoside 5-caffeoylglucoside  (cytosol)
   Genes: 1385856_._3_._peg_._1006

6. hydroxycinnamoyl-CoA:anthocyanidin 3,5-diglucoside 5-O-glucoside-6'''-O-hydroxycinnamoyltransferase, EC 2.3.1.153
   4-Coumaroyl-CoA + Cyanin <=> CoA + Cyanidin 3-O-beta-D-glucoside 5-O-(6-coumaroyl-beta-D-glucoside)  (cytosol)
   Genes: 1385856_._3_._peg_._1006

Subsystem: Anthocyanin biosynthesis